A KEGG organism pathway
Organism: Lysinibacillus sp. Ag94 (Prokaryotes > Bacteria > Bacilli > Lysinibacillus)
The steps and any description are KEGG's general ones. This genome's genes are matched to them by orthology.
Only part of this genome's gene assignments is listed here.

[Reactions]
Glycerone phosphate => D-Glyceraldehyde 3-phosphate. D-Glyceraldehyde 3-phosphate <=> Glycerone phosphate (R01015, EC 5.3.1.1). Catalysed by triosephosphate isomerase (TIM): tpiA (MY533_18455).

This pathway is Inositol phosphate metabolism - Lysinibacillus sp. Ag94.
KEGG pathway lyq00562
Class: Metabolism > Carbohydrate metabolism
